One subsystem of 585529.3 (emmamglass/ProbioticsAndWomensHealth), a genome-scale metabolic model of Corynebacterium genitalium ATCC 33030: 4 reactions and 2 genes.
The model file names no subsystems; reactions are grouped by the subsystem or pathway that their identifiers have in BiGG, VMH, KEGG or MetaCyc, so a group may be only a fragment of its pathway.
The model names genes by KEGG entries, such as cuv:CUREI_00085. These are probably homologs, not this organism's own genes.

1. Prephytoene-Diphosphate Synthase, EC 2.5.1.32, 2.5.1.99
   2 Geranylgeranyl diphosphate → PPi + H+ + Prephytoene diphosphate  (cytosol)
   Genes: cuv:CUREI_00085

2. Prephytoene-Diphosphate Synthase, EC 2.5.1.32
   Prephytoene diphosphate ⇌ 15-cis-Phytoene + PPi + H+  (cytosol)
   Genes: cuv:CUREI_00085

3. PSase, EC 2.5.1.32
   Prephytoene diphosphate ⇌ Phytoene + PPi + H+  (cytosol)
   Genes: cuv:CUREI_00085

4. Lycopene Beta-Cyclase, EC 5.5.1.19
   Lycopene → gamma-Carotene  (cytosol)
   Genes: ccap:AES38_13995

Genes: cuv:CUREI_00085, ccap:AES38_13995

Subsystem: Carotenoid biosynthesis